Pathway: Glycerophospholipid metabolism - Methanococcus maripaludis S2
KEGG pathway mmp00564
Organism: Methanococcus maripaludis S2 (Prokaryotes > Archaea > Methanobacteriota > Methanococcus)
Projected from a reference pathway through KEGG orthologs, so not all of it need apply to this organism.
Class: Metabolism > Lipid metabolism

## Reactions
  Glycerone phosphate => sn-Glycerol 1-phosphate. sn-Glycerol 1-phosphate + NAD+ <=> Glycerone phosphate + NADH + H+ (R05679, EC 1.1.1.261). Catalysed by glycerol-1-phosphate dehydrogenase [NAD(P)+]: gldA (MMP0225).
  sn-Glycerol 1-phosphate => 3-(O-Geranylgeranyl)-sn-glycerol 1-phosphate. Geranylgeranyl diphosphate + sn-Glycerol 1-phosphate <=> Diphosphate + 3-(O-Geranylgeranyl)-sn-glycerol 1-phosphate (R04158, EC 2.5.1.41). Catalysed by phosphoglycerol geranylgeranyltransferase: MMP0007.
  3-(O-Geranylgeranyl)-sn-glycerol 1-phosphate => 2,3-Bis-(O-geranylgeranyl)-sn-glycerol 1-phosphate. Geranylgeranyl diphosphate + 3-(O-Geranylgeranyl)-sn-glycerol 1-phosphate <=> Diphosphate + 2,3-Bis-(O-geranylgeranyl)-sn-glycerol 1-phosphate (R04520, EC 2.5.1.42). Catalysed by geranylgeranylglycerol-phosphate geranylgeranyltransferase: MMP1677.
  2,3-Bis-(O-geranylgeranyl)-sn-glycerol 1-phosphate => CDP-2,3-bis-(O-geranylgeranyl)-sn-glycerol. CTP + 2,3-Bis-(O-geranylgeranyl)-sn-glycerol 1-phosphate <=> Diphosphate + CDP-2,3-bis-(O-geranylgeranyl)-sn-glycerol (R08966, EC 2.7.7.67). Catalysed by CDP-2,3-bis-(O-geranylgeranyl)-sn-glycerol synthase: MMP1698.
  CDP-2,3-bis-(O-geranylgeranyl)-sn-glycerol => 2,3-Bis-(O-geranylgeranyl)-sn-glycero-1-phospho-L-serine. CDP-2,3-bis-(O-geranylgeranyl)-sn-glycerol + L-Serine <=> CMP + 2,3-Bis-(O-geranylgeranyl)-sn-glycero-1-phospho-L-serine (R10255, EC 2.7.8.38). Catalysed by archaetidylserine synthase: pssA (MMP1171).
  2,3-Bis-(O-geranylgeranyl)-sn-glycerol 1-phosphate => 2,3-Bis-(O-phytanyl)-sn-glycerol 1-phosphate. 2,3-Bis-(O-phytanyl)-sn-glycerol 1-phosphate + 8 NAD+ <=> 2,3-Bis-(O-geranylgeranyl)-sn-glycerol 1-phosphate + 8 NADH + 8 H+ (R10325, EC 1.3.1.101). Catalysed by digeranylgeranylglycerophospholipid reductase: MMP0388.
  2,3-Bis-(O-geranylgeranyl)-sn-glycerol 1-phosphate => 2,3-Bis-(O-phytanyl)-sn-glycerol 1-phosphate. 2,3-Bis-(O-phytanyl)-sn-glycerol 1-phosphate + 8 NADP+ <=> 2,3-Bis-(O-geranylgeranyl)-sn-glycerol 1-phosphate + 8 NADPH + 8 H+ (R10326, EC 1.3.1.101). Catalysed by digeranylgeranylglycerophospholipid reductase: MMP0388.
  2,3-Bis-(O-geranylgeranyl)-sn-glycerol 1-phosphate => 2,3-Bis-(O-phytanyl)-sn-glycerol 1-phosphate. 2,3-Bis-(O-phytanyl)-sn-glycerol 1-phosphate + Acceptor <=> 2,3-Bis-(O-geranylgeranyl)-sn-glycerol 1-phosphate + Reduced acceptor (R10331, EC 1.3.7.11). Catalysed by digeranylgeranylglycerophospholipid reductase: MMP0388.
  Glycerone phosphate => sn-Glycerol 1-phosphate. sn-Glycerol 1-phosphate + NADP+ <=> Glycerone phosphate + NADPH + H+ (R05680, EC 1.1.1.261). Catalysed by glycerol-1-phosphate dehydrogenase [NAD(P)+]: gldA.
